Automatically generated from KEGG database (eljungqvist/eciGEL): alpha-Linolenic acid metabolism
Organism: an organism or community that the file does not name
6 reactions and 2 genes.

1. rxn07681 (R07891_EXP_1), EC 2.3.1.16
   CoA + 3-Oxo-OPC8-CoA + 0.785289 prot_AKU26268.1 -> Acetyl-CoA + OPC6-CoA  (cytosol)
   Genes: IB49_07135
   Note: Included by getKEGGModelForOrganism (using HMMs)

2. rxn07681 (R07891_EXP_2), EC 2.3.1.16
   CoA + 3-Oxo-OPC8-CoA + 0.760744 prot_AKU26062.1 -> Acetyl-CoA + OPC6-CoA  (cytosol)
   Genes: IB49_05740
   Note: Included by getKEGGModelForOrganism (using HMMs)

3. rxn07685 (R07895_EXP_1), EC 2.3.1.16
   CoA + 3-Oxo-OPC6-CoA + 0.97542 prot_AKU26268.1 -> Acetyl-CoA + OPC4-CoA  (cytosol)
   Genes: IB49_07135
   Note: Included by getKEGGModelForOrganism (using HMMs)

4. rxn07685 (R07895_EXP_2), EC 2.3.1.16
   CoA + 3-Oxo-OPC6-CoA + 0.243136 prot_AKU26062.1 -> Acetyl-CoA + OPC4-CoA  (cytosol)
   Genes: IB49_05740
   Note: Included by getKEGGModelForOrganism (using HMMs)

5. rxn07689 (R07899_EXP_1), EC 2.3.1.16
   CoA + 3-Oxo-OPC4-CoA + 1.06433 prot_AKU26268.1 -> Acetyl-CoA + 4 H+ + (+)-7-Isojasmonic acid CoA  (cytosol)
   Genes: IB49_07135
   Note: Included by getKEGGModelForOrganism (using HMMs)

6. rxn07689 (R07899_EXP_2), EC 2.3.1.16
   CoA + 3-Oxo-OPC4-CoA + 0.415284 prot_AKU26062.1 -> Acetyl-CoA + 4 H+ + (+)-7-Isojasmonic acid CoA  (cytosol)
   Genes: IB49_05740
   Note: Included by getKEGGModelForOrganism (using HMMs)

Genes: IB49_07135, IB49_05740